EMBL GEMs Beduini massiliensis GM1: Inorganic Ion Transport and Metabolism
Organism: Beduini massiliensis GM1
21 reactions and 9 genes.
The model file names no subsystems; reactions are grouped by the subsystem or pathway that their identifiers have in BiGG, VMH, KEGG or MetaCyc, so a group may be only a fragment of its pathway.

1. Calcium / sodium antiporter (1:1)
   Calcium [cytosol] + Sodium [periplasm] <-> Sodium [cytosol] + Calcium [periplasm]
   Genes: WP_041139712.1

2. Cadmium (+2) transport in via permease (no H+)
   Cadmium [periplasm] -> Cadmium [cytosol]
   Genes: WP_041138142.1

3. Chloride transport out via proton antiport (2:1) (periplasm)
   H+ [cytosol] + 2 Chloride [periplasm] -> 2 Chloride [cytosol] + H+ [periplasm]
   Genes: WP_041137824.1

4. Copper transport in via permease (no H+)
   Cu2+ [periplasm] -> Cu2+ [cytosol]
   Genes: WP_041138142.1

5. Fe-enterobactin transport via ABC system (periplasm), EC 3.6.3.34
   ATP [cytosol] + H2O [cytosol] + Fe-enterobactin [periplasm] -> ADP [cytosol] + Fe-enterobactin [cytosol] + H+ [cytosol] + Phosphate [cytosol]

6. Fe-enterobactin reduction (Fe(III)-unloading)
   FADH2 + 2 Fe-enterobactin -> 2 Enterochelin + FAD + 2 Fe2+ + 2 H+  (cytosol)

7. Enterochelin transport (secretion periplasm)
   Enterochelin [periplasm] + H+ [periplasm] -> H+ [cytosol] + Enterochelin [extracellular space]

8. Potassium ABC transporter (periplasm), EC 3.6.3.12
   ATP [cytosol] + H2O [cytosol] + Potassium [periplasm] -> ADP [cytosol] + H+ [cytosol] + Potassium [cytosol] + Phosphate [cytosol]
   Genes: WP_041139919.1 and WP_041139920.1 and WP_041139921.1

9. Magnesium (Mg+2) ABC transporter (ubtake, periplasm), EC 3.6.3.2
   ATP [cytosol] + H2O [cytosol] + Magnesium [periplasm] -> ADP [cytosol] + H+ [cytosol] + Magnesium [cytosol] + Phosphate [cytosol]
   Genes: WP_041140096.1 or WP_041140396.1

10. Manganese transport in via permease (no H+)
   Mn2+ [periplasm] -> Mn2+ [cytosol]
   Genes: WP_041138142.1

11. Sodium proton antiporter (H:NA is 1.5) (periplasm)
   2 Sodium [cytosol] + 3 H+ [periplasm] -> 3 H+ [cytosol] + 2 Sodium [periplasm]

12. Ammonia reversible transport (periplasm)
   Ammonium [periplasm] <-> Ammonium [cytosol]
   Genes: none (spontaneous)

13. Nitrite transport in via proton symport, reversible (periplasm)
   H+ [periplasm] + Nitrite [periplasm] <-> H+ [cytosol] + Nitrite [cytosol]
   Genes: WP_041138979.1

14. Salmochelin S4 Fe III transport via ABC system periplasm
   ATP [cytosol] + H2O [cytosol] + Salmochelin-S4-Fe-III [periplasm] -> ADP [cytosol] + H+ [cytosol] + Phosphate [cytosol] + Salmochelin-S4-Fe-III [cytosol]

15. Salmochelin S4 Fe III reduction Fe III unloading
   FADH2 + 2 Salmochelin-S4-Fe-III -> FAD + 2 Fe2+ + 2 H+ + 2 Salmochelin-S4  (cytosol)

16. Salmochelin S4 transport secretion periplasm
   H+ [periplasm] + Salmochelin-S4 [periplasm] -> H+ [cytosol] + Salmochelin-S4 [extracellular space]

17. Zinc transport in via permease (no H+)
   Zinc [periplasm] -> Zinc [cytosol]
   Genes: WP_041138142.1

18. Cobalt (Co+2) ABC transporter (periplasm)
   ATP [cytosol] + Co2+ [cytosol] + H2O [cytosol] -> ADP [cytosol] + H+ [cytosol] + Phosphate [cytosol] + Co2+ [periplasm]

19. Cobalt transport in via permease (no H+)
   Co2+ [periplasm] -> Co2+ [cytosol]
   Genes: WP_041138142.1

20. Nickle (Ni+2) ABC transporter (periplasm), EC 3.6.3.24
   ATP [cytosol] + H2O [cytosol] + Nickel [cytosol] -> ADP [cytosol] + H+ [cytosol] + Phosphate [cytosol] + Nickel [periplasm]

21. Nickel transport via ABC system (uptake, periplasm), EC 3.6.3.24
   ATP [cytosol] + H2O [cytosol] + Nickel [periplasm] -> ADP [cytosol] + H+ [cytosol] + Nickel [cytosol] + Phosphate [cytosol]
   Genes: WP_041140096.1